Glycerophospholipid metabolism in an organism or community that the file does not name (part 3 of 4)
Subsystem of The Consensus Genome-Scale Metabolic Model of Yeast (KingriderHossein/auxoyeast-repro), a genome-scale metabolic model of an organism or community that the file does not name. It holds 472 reactions and 32 genes.

219. MLCL (1-16:0, 2-18:1, 4-18:1):PC (1-16:1, 2-16:1) acyltransferase, mitochondrial membrane, EC 2.3.1.23
   monolysocardiolipin (1-16:0, 2-18:1, 4-18:1) + phosphatidylcholine (1-16:1, 2-16:1) <=> cardiolipin (1-16:0, 2-18:1, 3-16:1, 4-18:1) + 1-acylglycerophosphocholine (16:1)  (mitochondrial membrane)
   Genes: TAZ1

220. MLCL (1-16:0, 2-18:1, 4-18:1):PC (1-16:0, 2-16:1) acyltransferase, mitochondrial membrane, EC 2.3.1.23
   monolysocardiolipin (1-16:0, 2-18:1, 4-18:1) + phosphatidylcholine (1-16:0, 2-16:1) <=> cardiolipin (1-16:0, 2-18:1, 3-16:1, 4-18:1) + 1-acylglycerophosphocholine (16:0)  (mitochondrial membrane)
   Genes: TAZ1

221. MLCL (1-16:0, 2-18:1, 4-18:1):PC (1-18:1, 2-16:1) acyltransferase, mitochondrial membrane, EC 2.3.1.23
   monolysocardiolipin (1-16:0, 2-18:1, 4-18:1) + phosphatidylcholine (1-18:1, 2-16:1) <=> cardiolipin (1-16:0, 2-18:1, 3-16:1, 4-18:1) + 1-acylglycerophosphocholine (18:1)  (mitochondrial membrane)
   Genes: TAZ1

222. MLCL (1-16:0, 2-18:1, 4-18:1):PC (1-18:1, 2-18:1) acyltransferase, mitochondrial membrane, EC 2.3.1.23
   monolysocardiolipin (1-16:0, 2-18:1, 4-18:1) + phosphatidylcholine (1-18:1, 2-18:1) <=> 1-acylglycerophosphocholine (18:1) + cardiolipin (1-16:0, 2-18:1, 3-18:1, 4-18:1)  (mitochondrial membrane)
   Genes: TAZ1

223. MLCL (1-16:1, 2-18:1, 4-18:1):PC (1-18:1, 2-18:1) acyltransferase, mitochondrial membrane, EC 2.3.1.23
   monolysocardiolipin (1-16:1, 2-18:1, 4-18:1) + phosphatidylcholine (1-18:1, 2-18:1) <=> 1-acylglycerophosphocholine (18:1) + cardiolipin (1-16:1, 2-18:1, 3-18:1, 4-18:1)  (mitochondrial membrane)
   Genes: TAZ1

224. lysoPC acyltransferase (1-18:1, 2-16:1), mitochondrial membrane
   1-acylglycerophosphocholine (18:1) + palmitoleoyl-CoA(4-) => phosphatidylcholine (1-18:1, 2-16:1) + coenzyme A  (mitochondrial membrane)

225. lysoPC acyltransferase (1-18:1, 2-18:1), mitochondrial membrane
   1-acylglycerophosphocholine (18:1) + oleoyl-CoA => phosphatidylcholine (1-18:1, 2-18:1) + coenzyme A  (mitochondrial membrane)

226. MLCL (1-16:1, 2-18:1, 4-18:1):PC (1-16:0, 2-18:1) acyltransferase, mitochondrial membrane, EC 2.3.1.23
   monolysocardiolipin (1-16:1, 2-18:1, 4-18:1) + phosphatidylcholine (1-16:0, 2-18:1) <=> 1-acylglycerophosphocholine (16:0) + cardiolipin (1-16:1, 2-18:1, 3-18:1, 4-18:1)  (mitochondrial membrane)
   Genes: TAZ1

227. MLCL (1-16:0, 2-18:1, 4-18:1):PC (1-16:0, 2-18:1) acyltransferase, mitochondrial membrane, EC 2.3.1.23
   monolysocardiolipin (1-16:0, 2-18:1, 4-18:1) + phosphatidylcholine (1-16:0, 2-18:1) <=> 1-acylglycerophosphocholine (16:0) + cardiolipin (1-16:0, 2-18:1, 3-18:1, 4-18:1)  (mitochondrial membrane)
   Genes: TAZ1

228. lysoPC acyltransferase (1-16:0, 2-16:1), mitochondrial membrane
   1-acylglycerophosphocholine (16:0) + palmitoleoyl-CoA(4-) => phosphatidylcholine (1-16:0, 2-16:1) + coenzyme A  (mitochondrial membrane)

229. lysoPC acyltransferase (1-16:0, 2-18:1), mitochondrial membrane
   1-acylglycerophosphocholine (16:0) + oleoyl-CoA => phosphatidylcholine (1-16:0, 2-18:1) + coenzyme A  (mitochondrial membrane)

230. MLCL (1-16:0, 2-18:1, 4-18:1):PC (1-16:1, 2-18:1) acyltransferase, mitochondrial membrane, EC 2.3.1.23
   monolysocardiolipin (1-16:0, 2-18:1, 4-18:1) + phosphatidylcholine (1-16:1, 2-18:1) <=> 1-acylglycerophosphocholine (16:1) + cardiolipin (1-16:0, 2-18:1, 3-18:1, 4-18:1)  (mitochondrial membrane)
   Genes: TAZ1

231. MLCL (1-16:1, 2-18:1, 4-18:1):PC (1-16:1, 2-18:1) acyltransferase, mitochondrial membrane, EC 2.3.1.23
   monolysocardiolipin (1-16:1, 2-18:1, 4-18:1) + phosphatidylcholine (1-16:1, 2-18:1) <=> 1-acylglycerophosphocholine (16:1) + cardiolipin (1-16:1, 2-18:1, 3-18:1, 4-18:1)  (mitochondrial membrane)
   Genes: TAZ1

232. lysoPC acyltransferase (1-16:1, 2-16:1), mitochondrial membrane
   1-acylglycerophosphocholine (16:1) + palmitoleoyl-CoA(4-) => phosphatidylcholine (1-16:1, 2-16:1) + coenzyme A  (mitochondrial membrane)

233. lysoPC acyltransferase (1-16:1, 2-18:1), mitochondrial membrane
   1-acylglycerophosphocholine (16:1) + oleoyl-CoA => phosphatidylcholine (1-16:1, 2-18:1) + coenzyme A  (mitochondrial membrane)

234. MLCL (1-16:1, 2-18:1, 4-18:1):PC (1-18:0, 2-18:1) acyltransferase, mitochondrial membrane, EC 2.3.1.23
   monolysocardiolipin (1-16:1, 2-18:1, 4-18:1) + phosphatidylcholine (1-18:0, 2-18:1) <=> 1-acylglycerophosphocholine (18:0) + cardiolipin (1-16:1, 2-18:1, 3-18:1, 4-18:1)  (mitochondrial membrane)
   Genes: TAZ1

235. MLCL (1-16:0, 2-18:1, 4-18:1):PC (1-18:0, 2-18:1) acyltransferase, mitochondrial membrane, EC 2.3.1.23
   monolysocardiolipin (1-16:0, 2-18:1, 4-18:1) + phosphatidylcholine (1-18:0, 2-18:1) <=> 1-acylglycerophosphocholine (18:0) + cardiolipin (1-16:0, 2-18:1, 3-18:1, 4-18:1)  (mitochondrial membrane)
   Genes: TAZ1

236. lysoPC acyltransferase (1-18:0, 2-16:1), mitochondrial membrane
   1-acylglycerophosphocholine (18:0) + palmitoleoyl-CoA(4-) => phosphatidylcholine (1-18:0, 2-16:1) + coenzyme A  (mitochondrial membrane)

237. lysoPC acyltransferase (1-18:0, 2-18:1), mitochondrial membrane
   1-acylglycerophosphocholine (18:0) + oleoyl-CoA => phosphatidylcholine (1-18:0, 2-18:1) + coenzyme A  (mitochondrial membrane)

238. CL (1-16:0, 2-16:1, 3-16:0, 4-16:1) phospholipase (3-position), mitochondrial membrane, EC 3.5.1.-
   H2O + cardiolipin (1-16:0, 2-16:1, 3-16:0, 4-16:1) => H+ + palmitate + monolysocardiolipin (1-16:0, 2-16:1, 4-16:1)  (mitochondrial membrane)
   Genes: CLD1

239. CL synthase (1-16:1, 2-16:1, 3-16:0, 4-16:1), mitochondrial membrane, EC 2.7.8.41
   CDP-diacylglycerol (1-16:1, 2-16:1) + phosphatidylglycerol (1-16:0, 2-16:1) => 2 H+ + CMP + cardiolipin (1-16:1, 2-16:1, 3-16:0, 4-16:1)  (mitochondrial membrane)
   Genes: CRD1
   Note: NOTES: model.S(1588,1246) curated (PR #222)

240. CL synthase (1-18:0, 2-16:1, 3-16:0, 4-16:1), mitochondrial membrane, EC 2.7.8.41
   CDP-diacylglycerol (1-18:0, 2-16:1) + phosphatidylglycerol (1-16:0, 2-16:1) => 2 H+ + CMP + cardiolipin (1-18:0, 2-16:1, 3-16:0, 4-16:1)  (mitochondrial membrane)
   Genes: CRD1
   Note: NOTES: model.S(1588,1252) curated (PR #222)

241. CL (1-18:0, 2-16:1, 3-16:0, 4-16:1) phospholipase (1-position), mitochondrial membrane, EC 3.5.1.-
   H2O + cardiolipin (1-18:0, 2-16:1, 3-16:0, 4-16:1) => H+ + monolysocardiolipin (2-16:1, 3-16:0, 4-16:1) + stearate  (mitochondrial membrane)
   Genes: CLD1

242. CL (1-18:0, 2-16:1, 3-16:0, 4-16:1) phospholipase (3-position), mitochondrial membrane, EC 3.5.1.-
   H2O + cardiolipin (1-18:0, 2-16:1, 3-16:0, 4-16:1) => H+ + palmitate + monolysocardiolipin (1-18:0, 2-16:1, 4-16:1)  (mitochondrial membrane)
   Genes: CLD1

243. CL synthase (1-18:1, 2-16:1, 3-16:0, 4-16:1), mitochondrial membrane, EC 2.7.8.41
   CDP-diacylglycerol (1-18:1, 2-16:1) + phosphatidylglycerol (1-16:0, 2-16:1) => 2 H+ + CMP + cardiolipin (1-18:1, 2-16:1, 3-16:0, 4-16:1)  (mitochondrial membrane)
   Genes: CRD1
   Note: NOTES: model.S(1588,1258) curated (PR #222)

244. CL synthase (1-16:0, 2-18:1, 3-16:0, 4-16:1), mitochondrial membrane, EC 2.7.8.41
   CDP-diacylglycerol (1-16:0, 2-18:1) + phosphatidylglycerol (1-16:0, 2-16:1) => 2 H+ + CMP + cardiolipin (1-16:0, 2-18:1, 3-16:0, 4-16:1)  (mitochondrial membrane)
   Genes: CRD1
   Note: NOTES: model.S(1588,1264) curated (PR #222)

245. CL (1-16:0, 2-18:1, 3-16:0, 4-16:1) phospholipase (1-position), mitochondrial membrane, EC 3.5.1.-
   H2O + cardiolipin (1-16:0, 2-18:1, 3-16:0, 4-16:1) => H+ + palmitate + monolysocardiolipin (2-18:1, 3-16:0, 4-16:1)  (mitochondrial membrane)
   Genes: CLD1

246. CL (1-16:0, 2-18:1, 3-16:0, 4-16:1) phospholipase (3-position), mitochondrial membrane, EC 3.5.1.-
   H2O + cardiolipin (1-16:0, 2-18:1, 3-16:0, 4-16:1) => H+ + palmitate + monolysocardiolipin (1-16:0, 2-18:1, 4-16:1)  (mitochondrial membrane)
   Genes: CLD1

247. CL synthase (1-16:1, 2-18:1, 3-16:0, 4-16:1), mitochondrial membrane, EC 2.7.8.41
   CDP-diacylglycerol (1-16:1, 2-18:1) + phosphatidylglycerol (1-16:0, 2-16:1) => 2 H+ + CMP + cardiolipin (1-16:1, 2-18:1, 3-16:0, 4-16:1)  (mitochondrial membrane)
   Genes: CRD1
   Note: NOTES: model.S(1588,1270) curated (PR #222)

248. PG phospholipase C (1-16:0, 2-16:1), mitochondrial membrane, EC 3.1.4.-
   H2O + phosphatidylglycerol (1-16:0, 2-16:1) => 2 H+ + glycerol 3-phosphate + diglyceride (1-16:0, 2-16:1)  (mitochondrial membrane)
   Genes: PGC1
   Note: NOTES: model.S(1588,1772) curated (PR #222)

249. phosphatidylglycerolphosphate synthase (1-16:1, 2-16:1), mitochondrial membrane, EC 2.7.8.5
   CDP-diacylglycerol (1-16:1, 2-16:1) + glycerol 3-phosphate => CMP + 3-(3-sn-phosphatidyl)-sn-glycerol 1-phosphate (1-16:1, 2-16:1)  (mitochondrial membrane)
   Genes: PGS1
   Note: NOTES: model.S(1588,1229) curated (PR #222)

250. PGP phosphatase (1-16:1, 2-16:1), mitochondrial membrane, EC 3.1.3.27
   3-(3-sn-phosphatidyl)-sn-glycerol 1-phosphate (1-16:1, 2-16:1) + H2O => 2 H+ + phosphate + phosphatidylglycerol (1-16:1, 2-16:1)  (mitochondrial membrane)
   Genes: GEP4
   Note: NOTES: model.S(1588,1235) curated (PR #222)

251. CL synthase (1-16:0, 2-16:1, 3-16:1, 4-16:1), mitochondrial membrane, EC 2.7.8.41
   CDP-diacylglycerol (1-16:0, 2-16:1) + phosphatidylglycerol (1-16:1, 2-16:1) => 2 H+ + CMP + cardiolipin (1-16:0, 2-16:1, 3-16:1, 4-16:1)  (mitochondrial membrane)
   Genes: CRD1
   Note: NOTES: model.S(1588,1241) curated (PR #222)

252. CL synthase (1-16:1, 2-16:1, 3-16:1, 4-16:1), mitochondrial membrane, EC 2.7.8.41
   CDP-diacylglycerol (1-16:1, 2-16:1) + phosphatidylglycerol (1-16:1, 2-16:1) => 2 H+ + CMP + cardiolipin (1-16:1, 2-16:1, 3-16:1, 4-16:1)  (mitochondrial membrane)
   Genes: CRD1
   Note: NOTES: model.S(1588,1247) curated (PR #222)

253. CL synthase (1-18:0, 2-16:1, 3-16:1, 4-16:1), mitochondrial membrane, EC 2.7.8.41
   CDP-diacylglycerol (1-18:0, 2-16:1) + phosphatidylglycerol (1-16:1, 2-16:1) => 2 H+ + CMP + cardiolipin (1-18:0, 2-16:1, 3-16:1, 4-16:1)  (mitochondrial membrane)
   Genes: CRD1
   Note: NOTES: model.S(1588,1253) curated (PR #222)

254. CL synthase (1-18:1, 2-16:1, 3-16:1, 4-16:1), mitochondrial membrane, EC 2.7.8.41
   CDP-diacylglycerol (1-18:1, 2-16:1) + phosphatidylglycerol (1-16:1, 2-16:1) => 2 H+ + CMP + cardiolipin (1-18:1, 2-16:1, 3-16:1, 4-16:1)  (mitochondrial membrane)
   Genes: CRD1
   Note: NOTES: model.S(1588,1259) curated (PR #222)

255. CL synthase (1-16:0, 2-18:1, 3-16:1, 4-16:1), mitochondrial membrane, EC 2.7.8.41
   CDP-diacylglycerol (1-16:0, 2-18:1) + phosphatidylglycerol (1-16:1, 2-16:1) => 2 H+ + CMP + cardiolipin (1-16:0, 2-18:1, 3-16:1, 4-16:1)  (mitochondrial membrane)
   Genes: CRD1
   Note: NOTES: model.S(1588,1265) curated (PR #222)

256. CL synthase (1-16:1, 2-18:1, 3-16:1, 4-16:1), mitochondrial membrane, EC 2.7.8.41
   CDP-diacylglycerol (1-16:1, 2-18:1) + phosphatidylglycerol (1-16:1, 2-16:1) => 2 H+ + CMP + cardiolipin (1-16:1, 2-18:1, 3-16:1, 4-16:1)  (mitochondrial membrane)
   Genes: CRD1
   Note: NOTES: model.S(1588,1271) curated (PR #222)

257. PG phospholipase C (1-16:1, 2-16:1), mitochondrial membrane, EC 3.1.4.-
   H2O + phosphatidylglycerol (1-16:1, 2-16:1) => 2 H+ + glycerol 3-phosphate + diglyceride (1-16:1, 2-16:1)  (mitochondrial membrane)
   Genes: PGC1
   Note: NOTES: model.S(1588,1773) curated (PR #222)

258. phosphatidylglycerolphosphate synthase (1-18:0, 2-16:1), mitochondrial membrane, EC 2.7.8.5
   CDP-diacylglycerol (1-18:0, 2-16:1) + glycerol 3-phosphate => CMP + 3-(3-sn-phosphatidyl)-sn-glycerol 1-phosphate (1-18:0, 2-16:1)  (mitochondrial membrane)
   Genes: PGS1
   Note: NOTES: model.S(1588,1230) curated (PR #222)

259. PGP phosphatase (1-18:0, 2-16:1), mitochondrial membrane, EC 3.1.3.27
   3-(3-sn-phosphatidyl)-sn-glycerol 1-phosphate (1-18:0, 2-16:1) + H2O => 2 H+ + phosphate + phosphatidylglycerol (1-18:0, 2-16:1)  (mitochondrial membrane)
   Genes: GEP4
   Note: NOTES: model.S(1588,1236) curated (PR #222)

260. CL synthase (1-16:0, 2-16:1, 3-18:0, 4-16:1), mitochondrial membrane, EC 2.7.8.41
   CDP-diacylglycerol (1-16:0, 2-16:1) + phosphatidylglycerol (1-18:0, 2-16:1) => 2 H+ + CMP + cardiolipin (1-16:0, 2-16:1, 3-18:0, 4-16:1)  (mitochondrial membrane)
   Genes: CRD1
   Note: NOTES: model.S(1588,1242) curated (PR #222)

261. CL (1-16:0, 2-16:1, 3-18:0, 4-16:1) phospholipase (1-position), mitochondrial membrane, EC 3.5.1.-
   H2O + cardiolipin (1-16:0, 2-16:1, 3-18:0, 4-16:1) => H+ + palmitate + monolysocardiolipin (2-16:1, 3-18:0, 4-16:1)  (mitochondrial membrane)
   Genes: CLD1

262. CL (1-16:0, 2-16:1, 3-18:0, 4-16:1) phospholipase (3-position), mitochondrial membrane, EC 3.5.1.-
   H2O + cardiolipin (1-16:0, 2-16:1, 3-18:0, 4-16:1) => H+ + stearate + monolysocardiolipin (1-16:0, 2-16:1, 4-16:1)  (mitochondrial membrane)
   Genes: CLD1

263. CL synthase (1-16:1, 2-16:1, 3-18:0, 4-16:1), mitochondrial membrane, EC 2.7.8.41
   CDP-diacylglycerol (1-16:1, 2-16:1) + phosphatidylglycerol (1-18:0, 2-16:1) => 2 H+ + CMP + cardiolipin (1-16:1, 2-16:1, 3-18:0, 4-16:1)  (mitochondrial membrane)
   Genes: CRD1
   Note: NOTES: model.S(1588,1248) curated (PR #222)

264. CL synthase (1-18:0, 2-16:1, 3-18:0, 4-16:1), mitochondrial membrane, EC 2.7.8.41
   CDP-diacylglycerol (1-18:0, 2-16:1) + phosphatidylglycerol (1-18:0, 2-16:1) => 2 H+ + CMP + cardiolipin (1-18:0, 2-16:1, 3-18:0, 4-16:1)  (mitochondrial membrane)
   Genes: CRD1
   Note: NOTES: model.S(1588,1254) curated (PR #222)

265. CL (1-18:0, 2-16:1, 3-18:0, 4-16:1) phospholipase (1-position), mitochondrial membrane, EC 3.5.1.-
   H2O + cardiolipin (1-18:0, 2-16:1, 3-18:0, 4-16:1) => H+ + monolysocardiolipin (2-16:1, 3-18:0, 4-16:1) + stearate  (mitochondrial membrane)
   Genes: CLD1

266. CL (1-18:0, 2-16:1, 3-18:0, 4-16:1) phospholipase (3-position), mitochondrial membrane, EC 3.5.1.-
   H2O + cardiolipin (1-18:0, 2-16:1, 3-18:0, 4-16:1) => H+ + stearate + monolysocardiolipin (1-18:0, 2-16:1, 4-16:1)  (mitochondrial membrane)
   Genes: CLD1

267. CL synthase (1-18:1, 2-16:1, 3-18:0, 4-16:1), mitochondrial membrane, EC 2.7.8.41
   CDP-diacylglycerol (1-18:1, 2-16:1) + phosphatidylglycerol (1-18:0, 2-16:1) => 2 H+ + CMP + cardiolipin (1-18:1, 2-16:1, 3-18:0, 4-16:1)  (mitochondrial membrane)
   Genes: CRD1
   Note: NOTES: model.S(1588,1260) curated (PR #222)

268. CL synthase (1-16:0, 2-18:1, 3-18:0, 4-16:1), mitochondrial membrane, EC 2.7.8.41
   CDP-diacylglycerol (1-16:0, 2-18:1) + phosphatidylglycerol (1-18:0, 2-16:1) => 2 H+ + CMP + cardiolipin (1-16:0, 2-18:1, 3-18:0, 4-16:1)  (mitochondrial membrane)
   Genes: CRD1
   Note: NOTES: model.S(1588,1266) curated (PR #222)

269. CL (1-16:0, 2-18:1, 3-18:0, 4-16:1) phospholipase (1-position), mitochondrial membrane, EC 3.5.1.-
   H2O + cardiolipin (1-16:0, 2-18:1, 3-18:0, 4-16:1) => H+ + palmitate + monolysocardiolipin (2-18:1, 3-18:0, 4-16:1)  (mitochondrial membrane)
   Genes: CLD1

270. CL (1-16:0, 2-18:1, 3-18:0, 4-16:1) phospholipase (3-position), mitochondrial membrane, EC 3.5.1.-
   H2O + cardiolipin (1-16:0, 2-18:1, 3-18:0, 4-16:1) => H+ + stearate + monolysocardiolipin (1-16:0, 2-18:1, 4-16:1)  (mitochondrial membrane)
   Genes: CLD1

271. CL synthase (1-16:1, 2-18:1, 3-18:0, 4-16:1), mitochondrial membrane, EC 2.7.8.41
   CDP-diacylglycerol (1-16:1, 2-18:1) + phosphatidylglycerol (1-18:0, 2-16:1) => 2 H+ + CMP + cardiolipin (1-16:1, 2-18:1, 3-18:0, 4-16:1)  (mitochondrial membrane)
   Genes: CRD1
   Note: NOTES: model.S(1588,1272) curated (PR #222)

272. PG phospholipase C (1-18:0, 2-16:1), mitochondrial membrane, EC 3.1.4.-
   H2O + phosphatidylglycerol (1-18:0, 2-16:1) => 2 H+ + glycerol 3-phosphate + diglyceride (1-18:0, 2-16:1)  (mitochondrial membrane)
   Genes: PGC1
   Note: NOTES: model.S(1588,1774) curated (PR #222)

273. phosphatidylglycerolphosphate synthase (1-18:1, 2-16:1), mitochondrial membrane, EC 2.7.8.5
   CDP-diacylglycerol (1-18:1, 2-16:1) + glycerol 3-phosphate => CMP + 3-(3-sn-phosphatidyl)-sn-glycerol 1-phosphate (1-18:1, 2-16:1)  (mitochondrial membrane)
   Genes: PGS1
   Note: NOTES: model.S(1588,1231) curated (PR #222)

274. PGP phosphatase (1-18:1, 2-16:1), mitochondrial membrane, EC 3.1.3.27
   3-(3-sn-phosphatidyl)-sn-glycerol 1-phosphate (1-18:1, 2-16:1) + H2O => 2 H+ + phosphate + phosphatidylglycerol (1-18:1, 2-16:1)  (mitochondrial membrane)
   Genes: GEP4
   Note: NOTES: model.S(1588,1237) curated (PR #222)

275. CL synthase (1-16:0, 2-16:1, 3-18:1, 4-16:1), mitochondrial membrane, EC 2.7.8.41
   CDP-diacylglycerol (1-16:0, 2-16:1) + phosphatidylglycerol (1-18:1, 2-16:1) => 2 H+ + CMP + cardiolipin (1-16:0, 2-16:1, 3-18:1, 4-16:1)  (mitochondrial membrane)
   Genes: CRD1
   Note: NOTES: model.S(1588,1243) curated (PR #222)

276. CL synthase (1-16:1, 2-16:1, 3-18:1, 4-16:1), mitochondrial membrane, EC 2.7.8.41
   CDP-diacylglycerol (1-16:1, 2-16:1) + phosphatidylglycerol (1-18:1, 2-16:1) => 2 H+ + CMP + cardiolipin (1-16:1, 2-16:1, 3-18:1, 4-16:1)  (mitochondrial membrane)
   Genes: CRD1
   Note: NOTES: model.S(1588,1249) curated (PR #222)

277. CL synthase (1-18:0, 2-16:1, 3-18:1, 4-16:1), mitochondrial membrane, EC 2.7.8.41
   CDP-diacylglycerol (1-18:0, 2-16:1) + phosphatidylglycerol (1-18:1, 2-16:1) => 2 H+ + CMP + cardiolipin (1-18:0, 2-16:1, 3-18:1, 4-16:1)  (mitochondrial membrane)
   Genes: CRD1
   Note: NOTES: model.S(1588,1255) curated (PR #222)

278. CL synthase (1-18:1, 2-16:1, 3-18:1, 4-16:1), mitochondrial membrane, EC 2.7.8.41
   CDP-diacylglycerol (1-18:1, 2-16:1) + phosphatidylglycerol (1-18:1, 2-16:1) => 2 H+ + CMP + cardiolipin (1-18:1, 2-16:1, 3-18:1, 4-16:1)  (mitochondrial membrane)
   Genes: CRD1
   Note: NOTES: model.S(1588,1261) curated (PR #222)

279. CL synthase (1-16:0, 2-18:1, 3-18:1, 4-16:1), mitochondrial membrane, EC 2.7.8.41
   CDP-diacylglycerol (1-16:0, 2-18:1) + phosphatidylglycerol (1-18:1, 2-16:1) => 2 H+ + CMP + cardiolipin (1-16:0, 2-18:1, 3-18:1, 4-16:1)  (mitochondrial membrane)
   Genes: CRD1
   Note: NOTES: model.S(1588,1267) curated (PR #222)

280. CL synthase (1-16:1, 2-18:1, 3-18:1, 4-16:1), mitochondrial membrane, EC 2.7.8.41
   CDP-diacylglycerol (1-16:1, 2-18:1) + phosphatidylglycerol (1-18:1, 2-16:1) => 2 H+ + CMP + cardiolipin (1-16:1, 2-18:1, 3-18:1, 4-16:1)  (mitochondrial membrane)
   Genes: CRD1
   Note: NOTES: model.S(1588,1273) curated (PR #222)

281. PG phospholipase C (1-18:1, 2-16:1), mitochondrial membrane, EC 3.1.4.-
   H2O + phosphatidylglycerol (1-18:1, 2-16:1) => 2 H+ + glycerol 3-phosphate + diglyceride (1-18:1, 2-16:1)  (mitochondrial membrane)
   Genes: PGC1
   Note: NOTES: model.S(1588,1775) curated (PR #222)

282. phosphatidylglycerolphosphate synthase (1-16:0, 2-18:1), mitochondrial membrane, EC 2.7.8.5
   CDP-diacylglycerol (1-16:0, 2-18:1) + glycerol 3-phosphate => CMP + 3-(3-sn-phosphatidyl)-sn-glycerol 1-phosphate (1-16:0, 2-18:1)  (mitochondrial membrane)
   Genes: PGS1
   Note: NOTES: model.S(1588,1232) curated (PR #222)

283. PGP phosphatase (1-16:0, 2-18:1), mitochondrial membrane, EC 3.1.3.27
   3-(3-sn-phosphatidyl)-sn-glycerol 1-phosphate (1-16:0, 2-18:1) + H2O => 2 H+ + phosphate + phosphatidylglycerol (1-16:0, 2-18:1)  (mitochondrial membrane)
   Genes: GEP4
   Note: NOTES: model.S(1588,1238) curated (PR #222)

284. CL synthase (1-16:0, 2-16:1, 3-16:0, 4-18:1), mitochondrial membrane, EC 2.7.8.41
   CDP-diacylglycerol (1-16:0, 2-16:1) + phosphatidylglycerol (1-16:0, 2-18:1) => 2 H+ + CMP + cardiolipin (1-16:0, 2-16:1, 3-16:0, 4-18:1)  (mitochondrial membrane)
   Genes: CRD1
   Note: NOTES: model.S(1588,1244) curated (PR #222)

285. CL (1-16:0, 2-16:1, 3-16:0, 4-18:1) phospholipase (1-position), mitochondrial membrane, EC 3.5.1.-
   H2O + cardiolipin (1-16:0, 2-16:1, 3-16:0, 4-18:1) => H+ + palmitate + monolysocardiolipin (2-16:1, 3-16:0, 4-18:1)  (mitochondrial membrane)
   Genes: CLD1

286. CL (1-16:0, 2-16:1, 3-16:0, 4-18:1) phospholipase (3-position), mitochondrial membrane, EC 3.5.1.-
   H2O + cardiolipin (1-16:0, 2-16:1, 3-16:0, 4-18:1) => H+ + palmitate + monolysocardiolipin (1-16:0, 2-16:1, 4-18:1)  (mitochondrial membrane)
   Genes: CLD1

287. CL synthase (1-16:1, 2-16:1, 3-16:0, 4-18:1), mitochondrial membrane, EC 2.7.8.41
   CDP-diacylglycerol (1-16:1, 2-16:1) + phosphatidylglycerol (1-16:0, 2-18:1) => 2 H+ + CMP + cardiolipin (1-16:1, 2-16:1, 3-16:0, 4-18:1)  (mitochondrial membrane)
   Genes: CRD1
   Note: NOTES: model.S(1588,1250) curated (PR #222)

288. CL synthase (1-18:0, 2-16:1, 3-16:0, 4-18:1), mitochondrial membrane, EC 2.7.8.41
   CDP-diacylglycerol (1-18:0, 2-16:1) + phosphatidylglycerol (1-16:0, 2-18:1) => 2 H+ + CMP + cardiolipin (1-18:0, 2-16:1, 3-16:0, 4-18:1)  (mitochondrial membrane)
   Genes: CRD1
   Note: NOTES: model.S(1588,1256) curated (PR #222)

289. CL (1-18:0, 2-16:1, 3-16:0, 4-18:1) phospholipase (1-position), mitochondrial membrane, EC 3.5.1.-
   H2O + cardiolipin (1-18:0, 2-16:1, 3-16:0, 4-18:1) => H+ + monolysocardiolipin (2-16:1, 3-16:0, 4-18:1) + stearate  (mitochondrial membrane)
   Genes: CLD1

290. CL (1-18:0, 2-16:1, 3-16:0, 4-18:1) phospholipase (3-position), mitochondrial membrane, EC 3.5.1.-
   H2O + cardiolipin (1-18:0, 2-16:1, 3-16:0, 4-18:1) => H+ + palmitate + monolysocardiolipin (1-18:0, 2-16:1, 4-18:1)  (mitochondrial membrane)
   Genes: CLD1

291. CL synthase (1-18:1, 2-16:1, 3-16:0, 4-18:1), mitochondrial membrane, EC 2.7.8.41
   CDP-diacylglycerol (1-18:1, 2-16:1) + phosphatidylglycerol (1-16:0, 2-18:1) => 2 H+ + CMP + cardiolipin (1-18:1, 2-16:1, 3-16:0, 4-18:1)  (mitochondrial membrane)
   Genes: CRD1
   Note: NOTES: model.S(1588,1262) curated (PR #222)

292. CL synthase (1-16:0, 2-18:1, 3-16:0, 4-18:1), mitochondrial membrane, EC 2.7.8.41
   CDP-diacylglycerol (1-16:0, 2-18:1) + phosphatidylglycerol (1-16:0, 2-18:1) => 2 H+ + CMP + cardiolipin (1-16:0, 2-18:1, 3-16:0, 4-18:1)  (mitochondrial membrane)
   Genes: CRD1
   Note: NOTES: model.S(1588,1268) curated (PR #222)

293. CL (1-16:0, 2-18:1, 3-16:0, 4-18:1) phospholipase (1-position), mitochondrial membrane, EC 3.5.1.-
   H2O + cardiolipin (1-16:0, 2-18:1, 3-16:0, 4-18:1) => H+ + palmitate + monolysocardiolipin (2-18:1, 3-16:0, 4-18:1)  (mitochondrial membrane)
   Genes: CLD1

294. CL (1-16:0, 2-18:1, 3-16:0, 4-18:1) phospholipase (3-position), mitochondrial membrane, EC 3.5.1.-
   H2O + cardiolipin (1-16:0, 2-18:1, 3-16:0, 4-18:1) => H+ + palmitate + monolysocardiolipin (1-16:0, 2-18:1, 4-18:1)  (mitochondrial membrane)
   Genes: CLD1

295. CL synthase (1-16:1, 2-18:1, 3-16:0, 4-18:1), mitochondrial membrane, EC 2.7.8.41
   CDP-diacylglycerol (1-16:1, 2-18:1) + phosphatidylglycerol (1-16:0, 2-18:1) => 2 H+ + CMP + cardiolipin (1-16:1, 2-18:1, 3-16:0, 4-18:1)  (mitochondrial membrane)
   Genes: CRD1
   Note: NOTES: model.S(1588,1274) curated (PR #222)

296. PG phospholipase C (1-16:0, 2-18:1), mitochondrial membrane, EC 3.1.4.-
   H2O + phosphatidylglycerol (1-16:0, 2-18:1) => 2 H+ + glycerol 3-phosphate + diglyceride (1-16:0, 2-18:1)  (mitochondrial membrane)
   Genes: PGC1
   Note: NOTES: model.S(1588,1776) curated (PR #222)

297. phosphatidylglycerolphosphate synthase (1-16:1, 2-18:1), mitochondrial membrane, EC 2.7.8.5
   CDP-diacylglycerol (1-16:1, 2-18:1) + glycerol 3-phosphate => CMP + 3-(3-sn-phosphatidyl)-sn-glycerol 1-phosphate (1-16:1, 2-18:1)  (mitochondrial membrane)
   Genes: PGS1
   Note: NOTES: model.S(1588,1233) curated (PR #222)

298. PGP phosphatase (1-16:1, 2-18:1), mitochondrial membrane, EC 3.1.3.27
   3-(3-sn-phosphatidyl)-sn-glycerol 1-phosphate (1-16:1, 2-18:1) + H2O => 2 H+ + phosphate + phosphatidylglycerol (1-16:1, 2-18:1)  (mitochondrial membrane)
   Genes: GEP4
   Note: NOTES: model.S(1588,1239) curated (PR #222)

299. CL synthase (1-16:0, 2-16:1, 3-16:1, 4-18:1), mitochondrial membrane, EC 2.7.8.41
   CDP-diacylglycerol (1-16:0, 2-16:1) + phosphatidylglycerol (1-16:1, 2-18:1) => 2 H+ + CMP + cardiolipin (1-16:0, 2-16:1, 3-16:1, 4-18:1)  (mitochondrial membrane)
   Genes: CRD1
   Note: NOTES: model.S(1588,1245) curated (PR #222)

300. CL synthase (1-16:1, 2-16:1, 3-16:1, 4-18:1), mitochondrial membrane, EC 2.7.8.41
   CDP-diacylglycerol (1-16:1, 2-16:1) + phosphatidylglycerol (1-16:1, 2-18:1) => 2 H+ + CMP + cardiolipin (1-16:1, 2-16:1, 3-16:1, 4-18:1)  (mitochondrial membrane)
   Genes: CRD1
   Note: NOTES: model.S(1588,1251) curated (PR #222)

301. CL synthase (1-18:0, 2-16:1, 3-16:1, 4-18:1), mitochondrial membrane, EC 2.7.8.41
   CDP-diacylglycerol (1-18:0, 2-16:1) + phosphatidylglycerol (1-16:1, 2-18:1) => 2 H+ + CMP + cardiolipin (1-18:0, 2-16:1, 3-16:1, 4-18:1)  (mitochondrial membrane)
   Genes: CRD1
   Note: NOTES: model.S(1588,1257) curated (PR #222)

302. CL synthase (1-18:1, 2-16:1, 3-16:1, 4-18:1), mitochondrial membrane, EC 2.7.8.41
   CDP-diacylglycerol (1-18:1, 2-16:1) + phosphatidylglycerol (1-16:1, 2-18:1) => 2 H+ + CMP + cardiolipin (1-18:1, 2-16:1, 3-16:1, 4-18:1)  (mitochondrial membrane)
   Genes: CRD1
   Note: NOTES: model.S(1588,1263) curated (PR #222)

303. CL synthase (1-16:0, 2-18:1, 3-16:1, 4-18:1), mitochondrial membrane, EC 2.7.8.41
   CDP-diacylglycerol (1-16:0, 2-18:1) + phosphatidylglycerol (1-16:1, 2-18:1) => 2 H+ + CMP + cardiolipin (1-16:0, 2-18:1, 3-16:1, 4-18:1)  (mitochondrial membrane)
   Genes: CRD1
   Note: NOTES: model.S(1588,1269) curated (PR #222)

304. CL synthase (1-16:1, 2-18:1, 3-16:1, 4-18:1), mitochondrial membrane, EC 2.7.8.41
   CDP-diacylglycerol (1-16:1, 2-18:1) + phosphatidylglycerol (1-16:1, 2-18:1) => 2 H+ + CMP + cardiolipin (1-16:1, 2-18:1, 3-16:1, 4-18:1)  (mitochondrial membrane)
   Genes: CRD1
   Note: NOTES: model.S(1588,1275) curated (PR #222)

305. PG phospholipase C (1-16:1, 2-18:1), mitochondrial membrane, EC 3.1.4.-
   H2O + phosphatidylglycerol (1-16:1, 2-18:1) => 2 H+ + glycerol 3-phosphate + diglyceride (1-16:1, 2-18:1)  (mitochondrial membrane)
   Genes: PGC1
   Note: NOTES: model.S(1588,1777) curated (PR #222)

306. CDP-diacylglycerol synthase (1-16:1, 2-16:1), mitochondrial membrane, EC 2.7.7.41
   CTP + H+ + phosphatidate (1-16:1, 2-16:1) <=> diphosphate + CDP-diacylglycerol (1-16:1, 2-16:1)  (mitochondrial membrane)
   Genes: CDS1

307. CDP-diacylglycerol synthase (1-18:0, 2-16:1), mitochondrial membrane, EC 2.7.7.41
   CTP + H+ + phosphatidate (1-18:0, 2-16:1) <=> diphosphate + CDP-diacylglycerol (1-18:0, 2-16:1)  (mitochondrial membrane)
   Genes: CDS1

308. CDP-diacylglycerol synthase (1-18:1, 2-16:1), mitochondrial membrane, EC 2.7.7.41
   CTP + H+ + phosphatidate (1-18:1, 2-16:1) <=> diphosphate + CDP-diacylglycerol (1-18:1, 2-16:1)  (mitochondrial membrane)
   Genes: CDS1

309. CDP-diacylglycerol synthase (1-16:0, 2-18:1), mitochondrial membrane, EC 2.7.7.41
   CTP + H+ + phosphatidate (1-16:0, 2-18:1) <=> diphosphate + CDP-diacylglycerol (1-16:0, 2-18:1)  (mitochondrial membrane)
   Genes: CDS1

310. CDP-diacylglycerol synthase (1-16:1, 2-18:1), mitochondrial membrane, EC 2.7.7.41
   CTP + H+ + phosphatidate (1-16:1, 2-18:1) <=> diphosphate + CDP-diacylglycerol (1-16:1, 2-18:1)  (mitochondrial membrane)
   Genes: CDS1

311. lysoPI acyltransferase (1-18:0, 2-16:1), ER membrane, EC 2.3.-.-
   stearoyl-CoA + sn-2-acyl-1-lysophosphatidylinositol (16:1) <=> coenzyme A + 1-phosphatidyl-1D-myo-inositol (1-18:0, 2-16:1)  (endoplasmic reticulum membrane)
   Genes: CST26

312. lysoPI acyltransferase (1-18:0, 2-18:1), ER membrane, EC 2.3.-.-
   stearoyl-CoA + sn-2-acyl-1-lysophosphatidylinositol (18:1) <=> coenzyme A + 1-phosphatidyl-1D-myo-inositol (1-18:0, 2-18:1)  (endoplasmic reticulum membrane)
   Genes: CST26

313. PS decarboxylase (1-16:0, 2-16:1), mitochondrial membrane, EC 4.1.1.65
   phosphatidyl-L-serine (1-16:0, 2-16:1) => carbon dioxide + phosphatidylethanolamine (1-16:0, 2-16:1)  (mitochondrial membrane)
   Genes: PSD1
   Note: NOTES: model.S(1588,1156) curated (PR #222)

314. PS decarboxylase (1-16:1, 2-16:1), mitochondrial membrane, EC 4.1.1.65
   phosphatidyl-L-serine (1-16:1, 2-16:1) => carbon dioxide + phosphatidylethanolamine (1-16:1, 2-16:1)  (mitochondrial membrane)
   Genes: PSD1
   Note: NOTES: model.S(1588,1157) curated (PR #222)

315. PS decarboxylase (1-18:0, 2-16:1), mitochondrial membrane, EC 4.1.1.65
   phosphatidyl-L-serine (1-18:0, 2-16:1) => carbon dioxide + phosphatidylethanolamine (1-18:0, 2-16:1)  (mitochondrial membrane)
   Genes: PSD1
   Note: NOTES: model.S(1588,1158) curated (PR #222)

316. PS decarboxylase (1-18:1, 2-16:1), mitochondrial membrane, EC 4.1.1.65
   phosphatidyl-L-serine (1-18:1, 2-16:1) => carbon dioxide + phosphatidylethanolamine (1-18:1, 2-16:1)  (mitochondrial membrane)
   Genes: PSD1
   Note: NOTES: model.S(1588,1159) curated (PR #222)

317. PS decarboxylase (1-16:0, 2-18:1), mitochondrial membrane, EC 4.1.1.65
   phosphatidyl-L-serine (1-16:0, 2-18:1) => carbon dioxide + phosphatidylethanolamine (1-16:0, 2-18:1)  (mitochondrial membrane)
   Genes: PSD1
   Note: NOTES: model.S(1588,1160) curated (PR #222)

318. PS decarboxylase (1-16:1, 2-18:1), mitochondrial membrane, EC 4.1.1.65
   phosphatidyl-L-serine (1-16:1, 2-18:1) => carbon dioxide + phosphatidylethanolamine (1-16:1, 2-18:1)  (mitochondrial membrane)
   Genes: PSD1
   Note: NOTES: model.S(1588,1161) curated (PR #222)

319. PS decarboxylase (1-18:0, 2-18:1), mitochondrial membrane, EC 4.1.1.65
   phosphatidyl-L-serine (1-18:0, 2-18:1) => carbon dioxide + phosphatidylethanolamine (1-18:0, 2-18:1)  (mitochondrial membrane)
   Genes: PSD1
   Note: NOTES: model.S(1588,1162) curated (PR #222)

320. PS decarboxylase (1-18:1, 2-18:1), mitochondrial membrane, EC 4.1.1.65
   phosphatidyl-L-serine (1-18:1, 2-18:1) => carbon dioxide + phosphatidylethanolamine (1-18:1, 2-18:1)  (mitochondrial membrane)
   Genes: PSD1
   Note: NOTES: model.S(1588,1163) curated (PR #222)

321. PS decarboxylase (1-16:0, 2-16:1), Golgi membrane, EC 4.1.1.65
   phosphatidyl-L-serine (1-16:0, 2-16:1) => carbon dioxide + phosphatidylethanolamine (1-16:0, 2-16:1)  (Golgi membrane)
   Genes: PSD2
   Note: NOTES: model.S(1640,1164) curated (PR #222)

322. PS decarboxylase (1-16:1, 2-16:1), Golgi membrane, EC 4.1.1.65
   phosphatidyl-L-serine (1-16:1, 2-16:1) => carbon dioxide + phosphatidylethanolamine (1-16:1, 2-16:1)  (Golgi membrane)
   Genes: PSD2
   Note: NOTES: model.S(1640,1165) curated (PR #222)

323. PS decarboxylase (1-18:0, 2-16:1), Golgi membrane, EC 4.1.1.65
   phosphatidyl-L-serine (1-18:0, 2-16:1) => carbon dioxide + phosphatidylethanolamine (1-18:0, 2-16:1)  (Golgi membrane)
   Genes: PSD2
   Note: NOTES: model.S(1640,1166) curated (PR #222)

324. PS decarboxylase (1-18:1, 2-16:1), Golgi membrane, EC 4.1.1.65
   phosphatidyl-L-serine (1-18:1, 2-16:1) => carbon dioxide + phosphatidylethanolamine (1-18:1, 2-16:1)  (Golgi membrane)
   Genes: PSD2
   Note: NOTES: model.S(1640,1167) curated (PR #222)

325. PS decarboxylase (1-16:0, 2-18:1), Golgi membrane, EC 4.1.1.65
   phosphatidyl-L-serine (1-16:0, 2-18:1) => carbon dioxide + phosphatidylethanolamine (1-16:0, 2-18:1)  (Golgi membrane)
   Genes: PSD2
   Note: NOTES: model.S(1640,1168) curated (PR #222)

326. PS decarboxylase (1-16:1, 2-18:1), Golgi membrane, EC 4.1.1.65
   phosphatidyl-L-serine (1-16:1, 2-18:1) => carbon dioxide + phosphatidylethanolamine (1-16:1, 2-18:1)  (Golgi membrane)
   Genes: PSD2
   Note: NOTES: model.S(1640,1169) curated (PR #222)

327. PS decarboxylase (1-18:0, 2-18:1), Golgi membrane, EC 4.1.1.65
   phosphatidyl-L-serine (1-18:0, 2-18:1) => carbon dioxide + phosphatidylethanolamine (1-18:0, 2-18:1)  (Golgi membrane)
   Genes: PSD2
   Note: NOTES: model.S(1640,1170) curated (PR #222)

328. PS decarboxylase (1-18:1, 2-18:1), Golgi membrane, EC 4.1.1.65
   phosphatidyl-L-serine (1-18:1, 2-18:1) => carbon dioxide + phosphatidylethanolamine (1-18:1, 2-18:1)  (Golgi membrane)
   Genes: PSD2
   Note: NOTES: model.S(1640,1171) curated (PR #222)

329. PS decarboxylase (1-16:0, 2-16:1), vacuolar membrane, EC 4.1.1.65
   phosphatidyl-L-serine (1-16:0, 2-16:1) => carbon dioxide + phosphatidylethanolamine (1-16:0, 2-16:1)  (vacuolar membrane)
   Genes: PSD2
   Note: NOTES: model.S(1658,1172) curated (PR #222)

330. PS decarboxylase (1-16:1, 2-16:1), vacuolar membrane, EC 4.1.1.65
   phosphatidyl-L-serine (1-16:1, 2-16:1) => carbon dioxide + phosphatidylethanolamine (1-16:1, 2-16:1)  (vacuolar membrane)
   Genes: PSD2
   Note: NOTES: model.S(1658,1173) curated (PR #222)

331. PS decarboxylase (1-18:0, 2-16:1), vacuolar membrane, EC 4.1.1.65
   phosphatidyl-L-serine (1-18:0, 2-16:1) => carbon dioxide + phosphatidylethanolamine (1-18:0, 2-16:1)  (vacuolar membrane)
   Genes: PSD2
   Note: NOTES: model.S(1658,1174) curated (PR #222)

332. PS decarboxylase (1-18:1, 2-16:1), vacuolar membrane, EC 4.1.1.65
   phosphatidyl-L-serine (1-18:1, 2-16:1) => carbon dioxide + phosphatidylethanolamine (1-18:1, 2-16:1)  (vacuolar membrane)
   Genes: PSD2
   Note: NOTES: model.S(1658,1175) curated (PR #222)

333. PS decarboxylase (1-16:0, 2-18:1), vacuolar membrane, EC 4.1.1.65
   phosphatidyl-L-serine (1-16:0, 2-18:1) => carbon dioxide + phosphatidylethanolamine (1-16:0, 2-18:1)  (vacuolar membrane)
   Genes: PSD2
   Note: NOTES: model.S(1658,1176) curated (PR #222)

334. PS decarboxylase (1-16:1, 2-18:1), vacuolar membrane, EC 4.1.1.65
   phosphatidyl-L-serine (1-16:1, 2-18:1) => carbon dioxide + phosphatidylethanolamine (1-16:1, 2-18:1)  (vacuolar membrane)
   Genes: PSD2
   Note: NOTES: model.S(1658,1177) curated (PR #222)

335. PS decarboxylase (1-18:0, 2-18:1), vacuolar membrane, EC 4.1.1.65
   phosphatidyl-L-serine (1-18:0, 2-18:1) => carbon dioxide + phosphatidylethanolamine (1-18:0, 2-18:1)  (vacuolar membrane)
   Genes: PSD2
   Note: NOTES: model.S(1658,1178) curated (PR #222)